One subsystem of KB1 (AGStecher/OMM12-Resource), a genome-scale metabolic model of Enterococcus faecalis: 3 reactions and 2 genes.

reaction | equation | compartment | EC | gene rule | PMID
(S)-Lactate:NAD+ oxidoreductase | NAD + L-Lactate <=> H+ + Pyruvate + NADH | cytosol | 1.1.1.27 | QQR13465_1 | -
Pyruvate:carbon-dioxide ligase (ADP-forming) | Pyruvate + ATP + H2CO3 => Phosphate + H+ + ADP + Oxaloacetate | cytosol | 6.4.1.1 | QQR12717_1 | -
3-Mercaptolactate:NAD+ oxidoreductase | NAD + 3-Mercaptolactate <=> H+ + NADH + Mercaptopyruvate | cytosol | 1.1.1.27 | QQR13465_1 | -

Subsystem: PWY-8086-GS